KBase model GCF_000194135.1: Fatty acid elongation
Organism: Hippea maritima DSM 10411
11 reactions and 3 genes.
The model file names no subsystems; reactions are grouped by the subsystem or pathway that their identifiers have in BiGG, VMH, KEGG or MetaCyc, so a group may be only a fragment of its pathway.

1. Hexanoyl-CoA:acetyl-CoA C-acyltransferase (rxn03248_c0), EC 2.3.1.16
   Acetyl-CoA + Hexanoyl-CoA <=> CoA + 3-Oxooctanoyl-CoA  (cytosol)
   Genes: HIPMA_RS07325
   KEGG R04747

2. (S)-Hydroxydecanoyl-CoA hydro-lyase (rxn03245_c0), EC 4.2.1.17, 4.2.1.74
   (S)-Hydroxydecanoyl-CoA <=> H2O + (2E)-Decenoyl-CoA  (cytosol)
   Genes: HIPMA_RS07330 and HIPMA_RS03590
   KEGG R04744

3. (S)-3-Hydroxydodecanoyl-CoA hydro-lyase (rxn02911_c0), EC 4.2.1.17, 4.2.1.74
   (S)-3-Hydroxydodecanoyl-CoA <=> H2O + (2E)-Dodecenoyl-CoA  (cytosol)
   Genes: HIPMA_RS07330 and HIPMA_RS03590
   KEGG R04170

4. (S)-3-Hydroxyhexadecanoyl-CoA hydro-lyase (rxn03240_c0), EC 4.2.1.17, 4.2.1.74
   (S)-3-Hydroxyhexadecanoyl-CoA <=> H2O + (2E)-Hexadecenoyl-CoA  (cytosol)
   Genes: HIPMA_RS07330 and HIPMA_RS03590
   KEGG R04738

5. Octanoyl-CoA:acetyl-CoA C-acyltransferase (rxn02680_c0), EC 2.3.1.16
   Acetyl-CoA + Octanoyl-CoA <=> CoA + 3-Oxodecanoyl-CoA  (cytosol)
   Genes: HIPMA_RS07325
   KEGG R03778

6. myristoyl-CoA:acetylCoA C-myristoyltransferase (rxn02804_c0), EC 2.3.1.155, 2.3.1.16
   Acetyl-CoA + Myristoyl-CoA <=> CoA + 3-Oxopalmitoyl-CoA  (cytosol)
   Genes: HIPMA_RS07325
   KEGG R03991

7. (S)-Hydroxyoctanoyl-CoA hydro-lyase (rxn03247_c0), EC 4.2.1.17, 4.2.1.74
   (S)-Hydroxyoctanoyl-CoA <=> H2O + (2E)-Octenoyl-CoA  (cytosol)
   Genes: HIPMA_RS07330 and HIPMA_RS03590
   KEGG R04746

8. Decanoyl-CoA:acetyl-CoA C-acyltransferase (rxn03243_c0), EC 2.3.1.16
   Acetyl-CoA + Decanoyl-CoA <=> CoA + 3-Oxododecanoyl-CoA  (cytosol)
   Genes: HIPMA_RS07325
   KEGG R04742

9. butanoyl-CoA:acetyl-CoA C-butanoyltransferase (rxn00874_c0), EC 2.3.1.16, 2.3.1.9
   Acetyl-CoA + Butyryl-CoA <=> CoA + 3-Oxohexanoyl-CoA  (cytosol)
   Genes: HIPMA_RS07325 or HIPMA_RS07325
   KEGG R01177

10. (S)-3-Hydroxytetradecanoyl-CoA hydro-lyase (rxn03241_c0), EC 4.2.1.17, 4.2.1.74
   (S)-3-Hydroxytetradecanoyl-CoA <=> H2O + (2E)-Tetradecenoyl-CoA  (cytosol)
   Genes: HIPMA_RS07330 and HIPMA_RS03590
   KEGG R04740

11. Lauroyl-CoA:acetyl-CoA C-acyltransferase (rxn06510_c0), EC 2.3.1.16
   Acetyl-CoA + Lauroyl-CoA <=> CoA + 3-Oxotetradecanoyl-CoA  (cytosol)
   Genes: HIPMA_RS07325
   KEGG R03858

Genes: HIPMA_RS07325, HIPMA_RS07330, HIPMA_RS03590